Two-component system - Halorhabdus sp. SVX81
KEGG pathway hasv02020
Organism: Halorhabdus sp. SVX81 (Prokaryotes > Archaea > Methanobacteriota > Halorhabdus)
Projected from a reference pathway through KEGG orthologs, so not all of it need apply to this organism.
Class: Environmental Information Processing > Signal transduction

[Interactions and regulation (reference wiring, genes placed by orthology)]
- Hydrogen is linked to hyaA (relation type not given).
- The complex of cheA + cheW/cheW2 activates cheY2 and cheB by phosphorylation.

[Genes]
- narG (SVXHr_1369): nitrate reductase / nitrite oxidoreductase, alpha subunit [K00370; EC 1.7.5.1, 1.7.99.-]
- narH (SVXHr_1370): nitrate reductase / nitrite oxidoreductase, beta subunit [K00371; EC 1.7.5.1, 1.7.99.-]
- cydA (SVXHr_0220): cytochrome bd ubiquinol oxidase subunit I [K00425; EC 7.1.1.7]
- cydB (SVXHr_0219): cytochrome bd ubiquinol oxidase subunit II [K00426; EC 7.1.1.7]
- cheR (SVXHr_0685): chemotaxis protein methyltransferase CheR [K00575; EC 2.1.1.80]
- atoB (SVXHr_0999): Acetyl-CoA C-acetyltransferase [K00626; EC 2.3.1.9]
- SVXHr_1280: Endoglucanase/cellulase, glycosyl hydrolase family 5 [K01179; EC 3.2.1.4]
- SVXHr_2162: Cellulase, glycosyl hydrolase family 5 [K01179; EC 3.2.1.4]
- SVXHr_2172: Cellulase, glycosyl hydrolase family 5 [K01179; EC 3.2.1.4]
- glnA (SVXHr_0090): Glutamine synthetase [K01915; EC 6.3.1.2]
- pstS (SVXHr_0028): phosphate transport system substrate-binding protein [K02040]
- pstS2 (SVXHr_0711): phosphate transport system substrate-binding protein [K02040]
- ctaA (SVXHr_1571): heme a synthase [K02259; EC 1.17.99.9]
- cheA (SVXHr_0684): two-component system, chemotaxis family, sensor kinase CheA [K03407; EC 2.7.13.3]
- cheW (SVXHr_0682): purine-binding chemotaxis protein CheW [K03408]
- cheW2 (SVXHr_0904): purine-binding chemotaxis protein CheW [K03408]
- cheB (SVXHr_0683): two-component system, chemotaxis family, protein-glutamate methylesterase/glutaminase [K03412; EC 3.1.1.61, 3.5.1.44]
- cheY2 (SVXHr_0674): two-component system, chemotaxis family, chemotaxis protein CheY [K03413]
- glnK (SVXHr_0264): nitrogen regulatory protein P-II 1 [K04751]
- glnK2 (SVXHr_0266): nitrogen regulatory protein P-II 1 [K04751]
- glnK3 (SVXHr_0269): nitrogen regulatory protein P-II 1 [K04751]
- citG (SVXHr_0839): triphosphoribosyl-dephospho-CoA synthase [K05966; EC 2.4.2.52]
- hyaB (SVXHr_0978): hydrogenase large subunit [K06281; EC 1.12.99.6]
- flaB (SVXHr_0678): archaeal flagellin FlaB [K07325]
- flaH (SVXHr_0668): archaeal flagellar protein FlaH [K07331]
- flaI (SVXHr_0667): archaeal flagellar protein FlaI [K07332]
- virB11 (SVXHr_1540): archaeal flagellar protein FlaI [K07332]
- flaI2 (SVXHr_1714): archaeal flagellar protein FlaI [K07332]
- flaI3 (SVXHr_1761): archaeal flagellar protein FlaI [K07332]
- ompR (SVXHr_0058): two-component system, OmpR family, response regulator MprA [K07669]
- SVXHr_2534: MFS transporter, OFA family, oxalate/formate antiporter [K08177]
- hyaA (SVXHr_0977): uptake hydrogenase small subunit [K23548; EC 1.12.99.6]
